Pyrimidine metabolism in Nitratidesulfovibrio vulgaris str. Hildenborough
Subsystem of Desulfovibrio_11 (cgj-tang/MAMBO_MCMC_run), a genome-scale metabolic model of Nitratidesulfovibrio vulgaris str. Hildenborough. It holds 30 reactions and 34 genes.
The model file names no subsystems; reactions are grouped by the subsystem or pathway that their identifiers have in BiGG, VMH, KEGG or MetaCyc, so a group may be only a fragment of its pathway.

reaction | equation | compartment | EC | gene rule | PMID
rxn00364_c0: ATP:CMP phosphotransferase | ATP + CMP + H+ <-> ADP + CDP | cytosol_0 | 2.7.4.14, 2.7.4.25 | fig|882.5.peg.966 | -
rxn00409_c0: ATP CDP phosphotransferase | ATP + CDP <-> ADP + CTP | cytosol_0 | 2.7.4.6 | fig|882.5.peg.2112 | -
rxn05235_c0: 2 Deoxyuridine 5 triphosphate oxydized thioredoxin 2 oxidoreductase | CTP + trdrd -> H2O + dCTP + trdox | cytosol_0 | 1.17.4.2 | (fig|882.5.peg.2666) or (fig|882.5.peg.284) | -
rxn01673_c0: ATP dCDP phosphotransferase | ATP + dCDP <-> ADP + dCTP | cytosol_0 | 2.7.4.6 | fig|882.5.peg.2112 | -
rxn05289_c0: NADPH oxidized thioredoxin oxidoreductase | NADPH + H+ + trdox <-> NADP + trdrd | cytosol_0 | 1.6.4.5, 1.8.1.9 | (fig|882.5.peg.354) or (fig|882.5.peg.270) or (fig|882.5.peg.1686) or (fig|882.5.peg.1356) | -
rxn05236_c0: 2 Deoxyuridine 5 triphosphate oxydized thioredoxin 2 oxidoreductase | UTP + trdrd -> H2O + dUTP + trdox | cytosol_0 | 1.17.4.2 | (fig|882.5.peg.2666) or (fig|882.5.peg.284) | -
rxn01678_c0: ATP dUDP phosphotransferase | ATP + dUDP <-> ADP + dUTP | cytosol_0 | 2.7.4.6 | fig|882.5.peg.2112 | -
rxn01519_c0: dUTP nucleotidohydrolase | H2O + dUTP -> PPi + 2 H+ + dUMP | cytosol_0 | 3.6.1.19, 3.6.1.23 | (fig|882.5.peg.2125) or (fig|882.5.peg.1533) | -
rxn01517_c0: ATP dUMP phosphotransferase | ATP + H+ + dUMP <-> ADP + dUDP | cytosol_0 | 2.7.4.4, 2.7.4.9 | fig|882.5.peg.844 | -
rxn01521_c0: 2 Deoxyuridine 5 monophosphate phosphohydrolase | H2O + dUMP -> Phosphate + Deoxyuridine | cytosol_0 | 3.1.3.5 | fig|882.5.peg.1953 | -
rxn01799_c0: deoxyuridine:orthophosphate 2-deoxy-D-ribosyltransferase | Phosphate + Deoxyuridine <-> Uracil + deoxyribose-1-phosphate | cytosol_0 | 2.4.2.1, 2.4.2.23, 2.4.2.3 | fig|882.5.peg.2025 | -
rxn00776_c0: uracil hydro lyase adding D ribose 5 phosphatepseudouridine 5 phosphate forming | Uracil + ribose-5-phosphate -> H2O + Pseudouridine 5'-phosphate | cytosol_0 | 3.2.-.-, 4.2.1.70 | ((fig|882.5.peg.482) and (fig|882.5.peg.855)) or (((fig|882.5.peg.2422) or (fig|882.5.peg.962)) and (fig|882.5.peg.2897) and unknown gene and (fig|882.5.peg.1542) and unknown genes | -
rxn00711_c0: UMP diphosphate phospho alpha D ribosyltransferase | Uracil + PRPP -> PPi + H+ + UMP | cytosol_0 | 2.4.2.9 | ((fig|882.5.peg.1293) or (fig|882.5.peg.963)) and (fig|882.5.peg.1293) | -
rxn00119_c0: ATP UMP phosphotransferase | ATP + H+ + UMP <-> ADP + UDP | cytosol_0 | 2.7.4.14, 2.7.4.22, 2.7.4.4 | (fig|882.5.peg.1775) or (fig|882.5.peg.844) | -
rxn04464_c0: 5 10 methylenetetrahydrofolate NADPH dUMP C methyltransferase | 5-10-Methylenetetrahydrofolate + dUMP + FADH2 -> FAD + H+ + Tetrahydrofolate + dTMP | cytosol_0 | 2.1.1.148 | unknown gene | -
rxn01513_c0: ATP:dTMP phosphotransferase | ATP + H+ + dTMP <-> ADP + dTDP | cytosol_0 | 2.7.4.12, 2.7.4.13, 2.7.4.9 | fig|882.5.peg.1951 | -
rxn01512_c0: ATP dTDP phosphotransferase | ATP + dTDP <-> ADP + TTP | cytosol_0 | 2.7.4.6 | fig|882.5.peg.2112 | -
rxn00410_c0: UTP:ammonia ligase(ADP-forming) | ATP + NH3 + UTP <-> ADP + Phosphate + CTP + 2 H+ | cytosol_0 | 6.3.4.2 | (fig|882.5.peg.1498) or (fig|882.5.peg.1033) | -
rxn01219_c0: ATP dCMP phosphotransferase | ATP + H+ + dCMP <-> ADP + dCDP | cytosol_0 | 2.7.4.14, 2.7.4.25 | fig|882.5.peg.966 | -
rxn01217_c0: dCMP aminohydrolase | H2O + H+ + dCMP -> NH3 + dUMP | cytosol_0 | 3.5.4.12 | fig|882.5.peg.1126 | -
rxn01362_c0: Orotidine 5 phosphate diphosphate phospho alpha D ribosyl transferase | PRPP + Orotate -> PPi + H+ + Orotidylic acid | cytosol_0 | 2.4.2.10 | (fig|882.5.peg.2662) or (fig|882.5.peg.157) | -
rxn00710_c0: orotidine 5 phosphate carboxy lyase UMP forming | H+ + Orotidylic acid -> CO2 + UMP | cytosol_0 | 4.1.1.23 | fig|882.5.peg.845 | -
rxn01465_c0: (S)-Dihydroorotate amidohydrolase | H2O + S-Dihydroorotate <-> H+ + N-Carbamoyl-L-aspartate | cytosol_0 | 3.5.2.3 | fig|882.5.peg.2624 | -
rxn00707_c0: ITP:cytidine 5'-phosphotransferase | ITP + Cytidine <-> CMP + H+ + IDP | cytosol_0 | 2.7.1.48 | fig|882.5.peg.966 | -
rxn00414_c0: hydrogen carbonate L glutamine amido ligase ADP forming carbamate phosphorylating | H2O + 2 ATP + L-Glutamine + H2CO3 -> 2 ADP + Phosphate + L-Glutamate + 2 H+ + Carbamoylphosphate | cytosol_0 | 6.3.5.5 | (fig|882.5.peg.2824) and (fig|882.5.peg.158) | -
rxn01018_c0: Carbamoyl-phosphate:L-aspartate carbamoyltransferase | L-Aspartate + Carbamoylphosphate -> Phosphate + H+ + N-Carbamoyl-L-aspartate | cytosol_0 | 2.1.3.2 | fig|882.5.peg.2623 | -
rxn01800_c0: Deoxycytidine aminohydrolase | H2O + H+ + Deoxycytidine -> NH3 + Deoxyuridine | cytosol_0 | 3.5.4.14, 3.5.4.5 | fig|882.5.peg.307 | -
rxn01368_c0: Cytidine aminohydrolase | H2O + H+ + Cytidine -> NH3 + Uridine | cytosol_0 | 3.5.4.5 | fig|882.5.peg.307 | -
rxn00117_c0: ATP UDP phosphotransferase | ATP + UDP <-> ADP + UTP | cytosol_0 | 2.7.4.6 | fig|882.5.peg.2112 | -
rxn00412_c0: UTP L glutamine amido ligase ADP forming | H2O + ATP + L-Glutamine + UTP -> ADP + Phosphate + L-Glutamate + CTP + 2 H+ | cytosol_0 | 6.3.4.2 | (fig|882.5.peg.1498) or (fig|882.5.peg.1033) | -